Citric acid cycle in Escherichia coli P0298942 4
Subsystem of AGORA2 Escherichia coli P0298942 4, a genome-scale metabolic model of Escherichia coli P0298942 4, version 2.01. It holds 25 reactions and 36 genes.

reaction | equation | compartment | EC | gene rule | PMID
ACONTa: aconitase (half-reaction A, Citrate hydro-lyase) | Citrate ⇌ cis-Aconitate + H2O | cytosol | 4.2.1.3 | ECP02989424_RS02425 or (ECP02989424_RS09235 and ECP02989424_RS09235) | -
ACONTb: aconitase (half-reaction B, Isocitrate hydro-lyase) | cis-Aconitate + H2O ⇌ Isocitrate | cytosol | 4.2.1.3 | ECP02989424_RS02425 or (ECP02989424_RS09235 and ECP02989424_RS09235) | -
ICDHxi: isocitrate dehydrogenase NAD irreversible | Isocitrate + NAD+ → 2-Oxoglutarate + CO2 + NADH | cytosol | - | - | -
r0163c: 2-oxoglutarate dehydrogenase | 2-Oxoglutarate + H+ + Thiamine diphosphate → 3-Carboxy-1-hydroxypropyl-ThPP + CO2 | cytosol | 1.2.4.2 | 1125640.3.1115_11.peg or 1125640.3.1116_12.peg or 1125640.3.454_13.peg | -
3CARLPDH: 3-Carboxy-1-hydroxypropyl-ThPP:lipoamide | 3-Carboxy-1-hydroxypropyl-ThPP + lipoamide ⇌ S-Succinyldihydrolipoamide + Thiamine diphosphate | cytosol | 1.2.4.2 | 1125640.3.1115_11.peg or 1125640.3.1116_12.peg or 1125640.3.454_13.peg | -
ICDHy: Isocitrate Dehydrogenase (NADP) | Isocitrate + NADP+ → 2-Oxoglutarate + CO2 + NADPH | cytosol | 1.1.1.42 | 1125640.3.1573_7.peg | -
ICL: Isocitrate lyase | Isocitrate → glyoxylate + Succinate | cytosol | 4.1.3.1 | 1125640.3.147_41.peg or 1125640.3.4703_41.peg | -
SUCD1i: succinate dehydrogenase | FAD + Succinate → FADH2 + Fumarate | cytosol | - | - | -
FRD2: fumarate reductase | Fumarate + Menaquinol 8 → Menaquinone 8 + Succinate | cytosol | 1.3.99.1 | 1125640.3.4884_26.peg or 1125640.3.4885_24.peg or 1125640.3.4886_23.peg or 1125640.3.4887_22.peg | -
MDH3: Malate dehydrogenase (menaquinone 8 as acceptor) | L-malate + Menaquinone 8 → Menaquinol 8 + Oxaloacetate | cytosol | 1.1.5.4 | 1125640.3.2771_40.peg | -
MDH: Malate Dehydrogenase | L-malate + NAD+ ⇌ H+ + NADH + Oxaloacetate | cytosol | 1.1.1.299, 1.1.1.37 | 1125640.3.3934_38.peg | -
OAASr: Oxaloacetate synthase, reversible | Citrate + CoA + H+ ⇌ Acetyl-CoA + H2O + Oxaloacetate | cytosol | 2.3.3.1, 2.3.3.3, 4.1.3.7 | 1125640.3.1108.peg | -
PPCK: phosphoenolpyruvate carboxykinase | ATP + Oxaloacetate → ADP + CO2 + Phosphoenolpyruvate | cytosol | 4.1.1.49 | - | -
SUCDimq: succinate dehydrogenase (irreversible) (menaquinone8) | Menaquinone 8 + Succinate → Fumarate + Menaquinol 8 | cytosol | - | 1125640.3.1110_29.peg or 1125640.3.1111_33.peg or 1125640.3.4936_27.peg | -
FRD3: fumarate reductase | 2-Demethylmenaquinol 8 + Fumarate → 2-Demethylmenaquinone 8 + Succinate | cytosol | 1.3.99.1 | 1125640.3.4884_26.peg or 1125640.3.4885_24.peg or 1125640.3.4886_23.peg or 1125640.3.4887_22.peg | -
SUCDi: succinate dehydrogenase (irreversible) | Ubiquinone-8 + Succinate → Fumarate + Ubiquinol-8 | cytosol | 1.3.5.2 | 1125640.3.1110_29.peg or 1125640.3.1111_33.peg or 1125640.3.4936_27.peg | -
FRD7: fumarate reductase | Fumarate + Ubiquinol-8 → Ubiquinone-8 + Succinate | cytosol | 1.3.99.1 | - | -
SUCOAS: succinyl-CoA synthetase (ADP-forming) | ATP + CoA + Succinate ⇌ ADP + phosphate + Succinyl-CoA | cytosol | 6.2.1.5 | 1125640.3.1117_21.peg or 1125640.3.1118_20.peg | -
r0556ci: succinyl-CoA:enzyme N6-(dihydrolipoyl)lysine S-succinyltransferase, irreversible | dihydrolipoamide + Succinyl-CoA → S-Succinyldihydrolipoamide + CoA | cytosol | - | 1125640.3.1115_11.peg or 1125640.3.1116_12.peg or 1125640.3.454_13.peg | -
FUM: Fumarase | Fumarate + H2O ⇌ L-malate | cytosol | 4.2.1.2 | 1125640.3.2079_36.peg or 1125640.3.2080_34.peg or 1125640.3.4823_34.peg or 1125640.3.4867_36.peg | -
MALFADOi: (S)-Malate:FAD oxidoreductase, irreversible | FAD + L-malate → FADH2 + Oxaloacetate | cytosol | - | ECP02989424_RS14205 | -
MDH2: Malate dehydrogenase (ubiquinone 8 as acceptor) | L-malate + Ubiquinone-8 → Oxaloacetate + Ubiquinol-8 | cytosol | 1.1.5.4 | 1125640.3.2771_40.peg | -
ME1: malic enzyme (NAD) | L-malate + NAD+ → CO2 + NADH + Pyruvate | cytosol | 1.1.1.38 | ECP02989424_RS09975 | -
CITL: Citrate Lyase | Citrate → Acetate + Oxaloacetate | cytosol | 4.1.3.6 | ECP02989424_RS04995 or ECP02989424_RS04990 or ECP02989424_RS05000 | -
SUCD4: succinate dehyrdogenase | FADH2 + Ubiquinone-8 ⇌ FAD + Ubiquinol-8 | cytosol | 1.3.99.1 | ((ECP02989424_RS25225 or ECP02989424_RS05785 or ECP02989424_RS24965) and (ECP02989424_RS24960 or ECP02989424_RS05790)) or ECP02989424_RS05775 or ECP02989424_RS05780 | -